# Nucleotide excision repair - Mycoplasma sp. 1654_15
KEGG pathway mycp03420
Organism: Mycoplasma sp. 1654_15 (Prokaryotes > Bacteria > Mycoplasmatota > Mycoplasma)
The steps and any description are KEGG's general ones. This genome's genes are matched to them by orthology.
Only part of this genome's gene assignments is listed here.
Class: Genetic Information Processing > Replication and repair

[Genes]
ligA (HF996_03350): DNA ligase (NAD+) [K01972; EC 6.5.1.2]
uvrB (HF996_00230): excinuclease ABC subunit B [K03702]
